Lactobacillus helveticus DSM 20075 (Tjmoutinho/Lactobacillus): genome-scale metabolic model of Lactobacillus helveticus DSM 20075 = CGMCC 1.1877
File 585520.4.xml in the GitHub repository Tjmoutinho/Lactobacillus.

The model has 962 reactions, 1048 metabolites and 434 genes. Metabolites by compartment: cytosol 957, extracellular 91.
The model file names no subsystems; reactions are grouped by the subsystem or pathway that their identifiers have in BiGG, VMH, KEGG or MetaCyc, so a group may be only a fragment of its pathway.

Subsystems (reactions, genes):
- Reactions with no subsystem: 278, 198
- Transport: 93, 52
- Exchange and demand reactions: 92, 0
- Purine metabolism: 51, 43
- Pyrimidine metabolism: 37, 39
- Porphyrin and chlorophyll metabolism: 24, 1
- Fatty acid biosynthesis: 18, 4
- Glycolysis / Gluconeogenesis: 17, 27
- Pentose phosphate pathway: 15, 12
- Folate biosynthesis: 12, 6
- Cysteine and methionine metabolism: 11, 12
- Starch and sucrose metabolism: 11, 9
- Pantothenate and CoA biosynthesis: 11, 6
- Glycine, serine and threonine metabolism: 11, 8
- Amino sugar and nucleotide sugar metabolism: 11, 9
- Nicotinate and nicotinamide metabolism: 10, 10
- Galactose metabolism: 9, 11
- Glycerophospholipid metabolism: 9, 8
- Arginine and proline metabolism: 9, 8
- One carbon pool by folate: 9, 7
- Terpenoid backbone biosynthesis: 9, 8
- Alanine, aspartate and glutamate metabolism: 8, 8
- Pyruvate metabolism: 8, 9
- Peptidoglycan biosynthesis: 7, 4
- Lysine biosynthesis: 7, 4
- Naphthalene degradation: 7, 2
- Ubiquinone and other terpenoid-quinone biosynthesis: 7, 2
- Propanoate metabolism: 6, 10
- Tryptophan metabolism: 6, 3
- Fatty acid elongation: 6, 1
- Fructose and mannose metabolism: 6, 6
- Anthocyanin biosynthesis: 6, 1
- Pentose and glucuronate interconversions: 6, 7
- Histidine metabolism: 6, 6
- Thiamine metabolism: 6, 8
- Sphingolipid metabolism: 4, 3
- Primary bile acid biosynthesis: 4, 1
- Atrazine degradation: 4, 3
- Retinol metabolism: 4, 2
- Valine, leucine and isoleucine degradation: 4, 2
- Phenylalanine metabolism: 3, 3
- Geraniol degradation: 3, 1
- Glyoxylate and dicarboxylate metabolism: 3, 4
- Chloroalkane and chloroalkene degradation: 3, 2
- Drug metabolism - cytochrome P450: 3, 1
- Glutathione metabolism: 3, 3
- Tyrosine metabolism: 3, 2
- D-Glutamine and D-glutamate metabolism: 3, 3
- Limonene and pinene degradation: 2, 1
- Methane metabolism: 2, 4
- Vitamin B6 metabolism: 2, 1
- Taurine and hypotaurine metabolism: 2, 4
- Fatty Acid Degradation: 2, 2
- Steroid biosynthesis: 2, 1
- Riboflavin metabolism: 2, 1
- Carbon fixation in photosynthetic organisms: 2, 2
- Ether lipid metabolism: 2, 1
- superpathway of chorismate metabolism: 2, 1
- Polycyclic aromatic hydrocarbon degradation: 2, 1
- D-Alanine metabolism: 2, 3
- Carotenoid biosynthesis: 2, 2
- Glycerolipid metabolism: 2, 4
- Glycosphingolipid biosynthesis - ganglio series: 2, 2
- Benzoate degradation: 2, 2
- Zeatin biosynthesis: 2, 1
- Drug metabolism - other enzymes: 2, 2
- S-adenosyl-L-methionine cycle I: 1, 1
- (aminomethyl)phosphonate degradation: 1, 1
- beta-Alanine metabolism: 1, 1
- Phosphonate and phosphinate metabolism: 1, 1
- pyruvate fermentation to opines: 1, 1
- L-proline biosynthesis II (from arginine): 1, 2
- poly(ribitol phosphate) wall teichoic acid biosynthesis I (B. subtilis): 1, 1
- fructan biosynthesis: 1, 2
- glycerol degradation I: 1, 1
- citrate lyase activation: 1, 1
- Clavulanic acid biosynthesis: 1, 1
- Aminobenzoate degradation: 1, 1
- Synthesis and degradation of ketone bodies: 1, 1
- Phenylalanine, tyrosine and tryptophan biosynthesis: 1, 2
- Lysine degradation: 1, 0
- Flavone and flavonol biosynthesis: 1, 1
- Butanoate metabolism: 1, 1
- Streptomycin biosynthesis: 1, 2
- rubber biosynthesis: 1, 1
- Nitrogen metabolism: 1, 1
- sophoraflavanone G biosynthesis: 1, 1
- heterolactic fermentation: 1, 1
- ATP biosynthesis: 1, 5
- Citrate cycle (TCA cycle): 1, 2
- Lipopolysaccharide biosynthesis: 1, 1
- superpathway of methylglyoxal degradation: 1, 1
- dibenzothiophene desulfurization: 1, 1
- lactose degradation II: 1, 1
- Cyanoamino acid metabolism: 1, 1
- Metabolism of xenobiotics by cytochrome P450: 1, 1
- Ascorbate and aldarate metabolism: 1, 1
- L-methionine salvage from L-homocysteine: 1, 1
- vicianin bioactivation: 1, 1
- L-lysine biosynthesis V: 1, 1
- Styrene degradation: 1, 1
- C5-Branched dibasic acid metabolism: 1, 1
- sedoheptulose bisphosphate bypass: 1, 3
- pentose phosphate pathway (oxidative branch) I: 1, 1
- 2'-deoxymugineic acid phytosiderophore biosynthesis: 1, 1
- superpathway of pentose and pentitol degradation: 1, 1
- enterobacterial common antigen biosynthesis: 1, 0
- L-leucine degradation I: 1, 0
- L-isoleucine degradation I: 1, 0

Biomass reaction GramPositiveBiomass auto biomass: 41.2914 ATP + 0.00793966 NAD + 0.00793966 NADP + 0.00793966 CoA + 0.00793966 FAD + 0.00793966 Pyridoxal phosphate + 0.00793966 S-Adenosyl-L-methionine + 0.261005 L-Glutamate + 0.00793966 Heme + 0.00793966 Mn2+ + 0.409331 Glycine + 0.00793966 Zn2+ + 0.267561 L-Alanine + 0.0424026 GTP + 0.323695 L-Lysine + 0.148326 L-Aspartate + 0.00793966 GSH + 0.00793966 Sulfate + 0.193398 L-Arginine + 0.0261242 CTP + 0.261005 L-Glutamine + 0.216753 L-Serine + 0.00793966 TPP + 0.00793966 Cu2+ + 0.113498 L-Methionine + 0.0282247 UTP + 0.00793966 Ca2+ + 0.0544956 L-Tryptophan + 0.176189 L-Phenylalanine + 41.257 H+ + 0.11104 L-Tyrosine + 0.056954 L-Cysteine + 0.00793966 Tetrahydrofolate + 0.00793966 Cl- + 0.34746 L-Leucine + 0.0169863 dATP + 0.00793966 Putrescine + 0.0819482 L-Histidine + 0.161028 L-Proline + 0.148326 L-Asparagine + 0.00793966 Co2+ + 0.307716 L-Valine + 0.186842 L-Threonine + 0.00793966 Calomide + 0.00793966 10-Formyltetrahydrofolate + 0.00793966 K+ + 0.00793966 Riboflavin + 0.00989076 dGTP + 0.00793966 Mg + 0.00793966 Spermidine + 0.270429 L-Isoleucine + 0.00793966 5-Methyltetrahydrofolate + 0.00989076 dCTP + 0.0169863 TTP + 0.00793966 Siroheme + 0.00180606 Bactoprenyl diphosphate + 0.00793966 Fe2+ + 0.00793966 fe3 + 0.00180606 tcam + 0.00793966 ACP + 0.00793966 2-Demethylmenaquinone 8 + 0.00793966 Menaquinone 8 + 0.00858713 phosphatidylethanolamine dioctadecanoyl + 0.00858713 Phosphatidylglycerol dioctadecanoyl + 0.00793966 Ubiquinone-8 + 0.00180606 Peptidoglycan polymer (n subunits) + 0.00180606 glycerol teichoic acid (n=45), linked, unsubstituted + 0.00180606 glycerol teichoic acid (n=45), linked, D-ala substituted + 0.00180606 glycerol teichoic acid (n=45), linked, glucose substituted + 0.00858713 Diisoheptadecanoylphosphatidylethanolamine + 0.00858713 Dianteisoheptadecanoylphosphatidylethanolamine + 0.00858713 Diisoheptadecanoylphosphatidylglycerol + 0.00858713 Dianteisoheptadecanoylphosphatidylglycerol + 0.00180606 Stearoyllipoteichoic acid (n=24), linked, unsubstituted + 0.00180606 Isoheptadecanoyllipoteichoic acid (n=24), linked, unsubstituted + 0.00180606 Anteisoheptadecanoyllipoteichoic acid (n=24), linked, unsubstituted + 0.00180606 Stearoyllipoteichoic acid (n=24), linked, glucose substituted + 0.00180606 Isoheptadecanoyllipoteichoic acid (n=24), linked, glucose substituted + 0.00180606 Anteisoheptadecanoyllipoteichoic acid (n=24), linked, glucose substituted + 0.00180606 Stearoyllipoteichoic acid (n=24), linked, N-acetyl-D-glucosamine + 0.00180606 Isoheptadecanoyllipoteichoic acid (n=24), linked, N-acetyl-D-glucosamine + 0.00180606 Anteisoheptadecanoyllipoteichoic acid (n=24), linked, N-acetyl-D-glucosamine + 0.00180606 Stearoyllipoteichoic acid (n=24), linked, D-alanine substituted + 0.00180606 Isoheptadecanoyllipoteichoic acid (n=24), linked, D-alanine substituted + 0.00180606 Anteisoheptadecanoyllipoteichoic acid (n=24), linked, D-alanine substituted + 0.00858713 Stearoylcardiolipin (B. subtilis) + 0.00858713 Isoheptadecanoylcardiolipin (B. subtilis) + 0.00858713 Anteisoheptadecanoylcardiolipin (B. subtilis) + Protein biosynthesis + DNA replication + RNA transcription => 45.354 H2O + 41.257 ADP + 41.2491 Phosphate + 0.1849 PPi + 0.00793966 Dimethylbenzimidazole + 0.00793966 Cobinamide + Biomass + 0.00793966 apo-ACP + 0.00722423 Peptidoglycan polymer (n-1 subunits)